Murein Biosynthesis in an organism or community that the file does not name
Subsystem of 134 (SBRG/bigg_models), a genome-scale metabolic model of an organism or community that the file does not name. It holds 15 reactions and 9 genes.

1. Murein polymerizing transglycosylase
   2 Undecaprenyl-diphospho-N-acetylmuramoyl-(N-acetylglucosamine)-L-ala-D-glu-meso-2,6-diaminopimeloyl-D-ala-D-ala [cytosol] → 2 Undecaprenyl diphosphate [cytosol] + two linked disacharide pentapeptide murein units (uncrosslinked, middle of chain) [periplasm] + 2 H+ [cytosol]
   Genes: (EcHS_A3591 and EcHS_A1192) or (EcHS_A0152 and EcHS_A1192) or (EcHS_A1192 and EcHS_A2670)

2. Murein crosslinking transpeptidase 1A:(A2pm->D-ala) (periplasm)
   two linked disacharide pentapeptide murein units (uncrosslinked, middle of chain) → two disacharide linked murein units, pentapeptide crosslinked tetrapeptide (A2pm->D-ala) (middle of chain) + D-Alanine  (periplasm)
   Genes: EcHS_A0090 or EcHS_A0687 or EcHS_A0152 or EcHS_A3591

3. Murein D,D-carboxypeptidase (murein5px4p) (periplasm), EC 3.4.16.4
   H2O + two disacharide linked murein units, pentapeptide crosslinked tetrapeptide (A2pm->D-ala) (middle of chain) → two disacharide linked murein units, tetrapeptide corsslinked tetrapeptide (A2pm->D-ala) (middle of chain) + D-Alanine  (periplasm)
   Genes: EcHS_A3374 or EcHS_A0900 or EcHS_A2148

4. Murein L,D-carboxypeptidase (murein5px4p) (periplasm), EC 3.4.17.13
   H2O + two disacharide linked murein units, pentapeptide crosslinked tetrapeptide (A2pm->D-ala) (middle of chain) → two disacharide linked murein units, tripeptide crosslinked tetrapeptide (A2pm->D-ala) (middle of chain) + D-Alanyl-D-alanine  (periplasm)

5. Murein crosslinking transpeptidase 1B:(A2pm->A2pm) (periplasm)
   two linked disacharide pentapeptide murein units (uncrosslinked, middle of chain) → D-Alanyl-D-alanine + two disacharide linked murein units, pentapeptide corsslinked tripeptide (A2pm->A2pm) (middle of chain)  (periplasm)
   Genes: EcHS_A0152 or EcHS_A3591

6. Murein L,D-carboxypeptidase (murein5px3p) (periplasm), EC 3.4.17.13
   H2O + two disacharide linked murein units, pentapeptide corsslinked tripeptide (A2pm->A2pm) (middle of chain) → D-Alanyl-D-alanine + two disacharide linked murein units, tripeptide crosslinked tripeptide (A2pm->A2pm) (middle of chain)  (periplasm)

7. Murein D,D-carboxypeptidase (murein5p5p) (periplasm), EC 3.4.16.4
   H2O + two linked disacharide pentapeptide murein units (uncrosslinked, middle of chain) → D-Alanine + two linked disacharide pentapeptide and tetrapeptide murein units (uncrosslinked, middle of chain)  (periplasm)
   Genes: EcHS_A3374 or EcHS_A0900 or EcHS_A2148

8. Murein D,D-carboxypeptidase (murein5p4p) (periplasm), EC 3.4.16.4
   H2O + two linked disacharide pentapeptide and tetrapeptide murein units (uncrosslinked, middle of chain) → D-Alanine + two linked disacharide tetrapeptide murein units (uncrosslinked, middle of chain)  (periplasm)
   Genes: EcHS_A3374 or EcHS_A0900 or EcHS_A2148

9. Murein L,D-carboxypeptidase (murein4p4p) (periplasm), EC 3.4.17.13
   H2O + two linked disacharide tetrapeptide murein units (uncrosslinked, middle of chain) → two linked disacharide tetrapeptide and tripeptide murein units (uncrosslinked, middle of chain) + D-Alanine  (periplasm)

10. Murein L,D-carboxypeptidase (murein4p3p) (periplasm), EC 3.4.17.13
   H2O + two linked disacharide tetrapeptide and tripeptide murein units (uncrosslinked, middle of chain) → D-Alanine + two linked disacharide tripeptide murein units (uncrosslinked, middle of chain)  (periplasm)

11. Murein L,D-carboxypeptidase (murein5p5p) (periplasm), EC 3.4.17.13
   two linked disacharide pentapeptide murein units (uncrosslinked, middle of chain) + H2O → two linked disacharide pentapeptide and tripeptide murein units (uncrosslinked, middle of chain) + D-Alanyl-D-alanine  (periplasm)

12. Murein D,D-carboxypeptidase (murein5p3p) (periplasm), EC 3.4.16.4
   H2O + two linked disacharide pentapeptide and tripeptide murein units (uncrosslinked, middle of chain) → D-Alanine + two linked disacharide tetrapeptide and tripeptide murein units (uncrosslinked, middle of chain)  (periplasm)
   Genes: EcHS_A3374 or EcHS_A0900 or EcHS_A2148

13. Murein polymerizing transglycosylase 2 (three linked units)
   two linked disacharide pentapeptide murein units (uncrosslinked, middle of chain) [periplasm] + Undecaprenyl-diphospho-N-acetylmuramoyl-(N-acetylglucosamine)-L-ala-D-glu-meso-2,6-diaminopimeloyl-D-ala-D-ala [cytosol] → three linked disacharide pentapeptide murein units (uncrosslinked, middle of chain) [periplasm] + H+ [cytosol] + Undecaprenyl diphosphate [cytosol]
   Genes: (EcHS_A3591 and EcHS_A1192) or (EcHS_A0152 and EcHS_A1192) or (EcHS_A1192 and EcHS_A2670)

14. Murein crosslinking transpeptidase 1A:(A2pm->D-ala) (periplasm)
   three linked disacharide pentapeptide murein units (uncrosslinked, middle of chain) → 2 D-Alanine + three disacharide linked murein units (pentapeptide crosslinked tetrapeptide (A2pm->D-ala) tetrapeptide corsslinked tetrapeptide (A2pm->D-ala)) (middle of chain)  (periplasm)
   Genes: EcHS_A0090 or EcHS_A0687 or EcHS_A3591 or EcHS_A0152

15. Murein D,D-carboxypeptidase (murein5px4px4p) (periplasm), EC 3.4.16.4
   three disacharide linked murein units (pentapeptide crosslinked tetrapeptide (A2pm->D-ala) tetrapeptide corsslinked tetrapeptide (A2pm->D-ala)) (middle of chain) + H2O → three disacharide linked murein units (tetrapeptide crosslinked tetrapeptide (A2pm->D-ala) & tetrapeptide corsslinked tetrapeptide (A2pm->D-ala)) (middle of chain) + D-Alanine  (periplasm)
   Genes: EcHS_A3374 or EcHS_A0900 or EcHS_A2148

Genes: EcHS_A0090, EcHS_A0687, EcHS_A0152, EcHS_A3591, EcHS_A3374, EcHS_A0900, EcHS_A2148, EcHS_A1192, EcHS_A2670